Ribosome biogenesis in eukaryotes - Endosymbiont of Bathymodiolus septemdierum
KEGG pathway ebh03008
Organism: Endosymbiont of Bathymodiolus septemdierum (Prokaryotes > Bacteria > other Gammaproteobacteria > unclassified Gammaproteobacteria)
Derived from the reference map by orthology, which does not show that the pathway is active here.
Class: Genetic Information Processing > Translation

[Genes]
- rnc (BSEPE_0795): ribonuclease III [K03685; EC 3.1.26.3]
- orn (BSEPE_1360): oligoribonuclease [K13288; EC 3.1.-.-]
